Organism: Mus musculus
Category: Metabolic

Summary:
A triglyceride (TG, triacylglycerol, TAG, or triacylglyceride) is an ester derived from glycerol and three fatty acids. Triglycerides are the main constituents of body fat in humans and other animals, as well as vegetable fat. They are also present in the blood to enable the bidirectional transference of adipose fat and blood glucose from the liver, and are a major component of human skin oils (Wikipedia). De novo biosynthesis of triglycerides is also known as the phosphatidic acid pathway, and it is mainly associated with the liver and adipose tissue. All membrane-localized enzymes are coloured dark green in the image. First, dihydroxyacetone phosphate (or glycerone phosphate) from glycolysis is used by the cytosolic enzyme glycerol-3-phosphate dehydrogenase [NAD(+)] to synthesize sn-glycerol 3-phosphate. Second, the mitochondrial outer membrane enzyme glycerol-3-phosphate acyltransferase esterifies an acyl-group to the sn-1 position of sn-glycerol 3-phosphate to form 1-acyl-sn-glycerol 3-phosphate (lysophosphatidic acid or LPA). The next three steps are localized to the endoplasmic reticulum membrane. The enzyme 1-acyl-sn-glycerol-3-phosphate acyltransferase converts LPA into phosphatidic acid (1,2-diacyl-sn-glycerol 3-phosphate) by esterifying an acyl-group to the sn-2 position of the glycerol backbone. Next, magnesium-dependent phosphatidate phosphatase catalyzes the conversion of phosphatidic acid into diacylglycerol. Last, the enzyme diacylglycerol O-acyltransferase synthesizes triacylglycerol from diacylglycerol and a fatty acyl-CoA.

Proteins:
Diacylglycerol O-acyltransferase 1 (Dgat1, Q9Z2A7); Glycerol-3-phosphate acyltransferase 1, mitochondrial (Gpam, Q61586); Phosphatidate phosphatase LPIN1 (Lpin1, Q91ZP3); 1-acyl-sn-glycerol-3-phosphate acyltransferase beta (Agpat2, Q8K3K7); Glycerol-3-phosphate dehydrogenase [NAD(+)], cytoplasmic (Gpd1, P13707)

Metabolites:
Coenzyme A; DG(i-20:0/i-12:0/0:0); Dihydroxyacetone phosphate; Glycerol 3-phosphate; Hydrogen Ion; Isododecanoyl-CoA; Isoeicosanoyl-CoA; Isooctadecanoyl-CoA; LPA(i-20:0/0:0); NAD; NADH; PA(i-20:0/i-12:0); Phosphate; TG(i-20:0/i-12:0/i-18:0); Water

Steps:
1. NADH + Dihydroxyacetone phosphate + Hydrogen Ion => NAD + Glycerol 3-phosphate; catalysed by Glycerol-3-phosphate dehydrogenase [NAD(+)], cytoplasmic (Gpd1)
2. Isoeicosanoyl-CoA + Glycerol 3-phosphate => Coenzyme A + LPA(i-20:0/0:0); catalysed by Glycerol-3-phosphate acyltransferase 1, mitochondrial (Gpam)
3. Transport: LPA(i-20:0/0:0) [Mitochondrial Outer Membrane] => LPA(i-20:0/0:0) [Endoplasmic Reticulum Membrane]
4. LPA(i-20:0/0:0) + Isododecanoyl-CoA => Coenzyme A + PA(i-20:0/i-12:0); catalysed by 1-acyl-sn-glycerol-3-phosphate acyltransferase beta (Agpat2)
5. PA(i-20:0/i-12:0) + Water => DG(i-20:0/i-12:0/0:0) + Phosphate; catalysed by Phosphatidate phosphatase LPIN1 (Lpin1)
6. Isooctadecanoyl-CoA + DG(i-20:0/i-12:0/0:0) => Coenzyme A + TG(i-20:0/i-12:0/i-18:0); catalysed by Diacylglycerol O-acyltransferase 1 (Dgat1)

Linked pathways:
Glycolysis via Dihydroxyacetone phosphate

Pathway: De Novo Triacylglycerol Biosynthesis TG(i-20:0/i-12:0/i-18:0) (SMP0103887, PW104927)